universe_cyanobacteria (cdanielmachado/carveme): Transport of unknown mechanism
Organism: an organism or community that the file does not name
23 reactions.
The model file names no subsystems; reactions are grouped by the subsystem or pathway that their identifiers have in BiGG, VMH, KEGG or MetaCyc, so a group may be only a fragment of its pathway.

1. DH23t
   2,3-Dihydroxybenzoate [cytosol] + H+ [cytosol] => 2,3-dihydroxybenzoate [extracellular space]

2. DTBTt
   Dethiobiotin [extracellular space] => Dethiobiotin [cytosol] + H+ [cytosol]

Boundary reactions, cytosol, both ways: 4-Aminobenzoate; Biotin.

Boundary reactions, extracellular space, leaves the system: Acetamide; 2-Aminoethylphosphonate; 2,3-diaminopropionate; Hydroxylamine.

Boundary reactions, extracellular space, both ways: 2-Oxoglutarate; Fumarate; (R)-mevalonate; (R)-Pantothenate; Succinate; Thiamin; Trimethylamine.

Boundary reactions, cytosol, leaves the system: 4,5-dihydroxy-2,3-pentanedione; Isobutanol; Isobutyric acid; Isocaproate; Isovalerate; 2-Methylbutyric acid; 4-methylphenol; Phosphate.